Pentose phosphate pathway - Bacillus cereus F837/76
KEGG pathway bcf00030
Organism: Bacillus cereus F837/76 (Prokaryotes > Bacteria > Bacilli > Bacillus)
Projected from a reference pathway through KEGG orthologs, so not all of it need apply to this organism.
Class: Metabolism > Carbohydrate metabolism

The pentose phosphate pathway is a process of glucose turnover that produces NADPH as reducing equivalents and pentoses as essential parts of nucleotides. There are two different phases in the pathway. One is irreversible oxidative phase in which glucose-6P is converted to ribulose-5P by oxidative decarboxylation, and NADPH is generated. The other is reversible non-oxidative phase in which phosphorylated sugars are interconverted to generate xylulose-5P, ribulose-5P, and ribose-5P. Phosphoribosyl pyrophosphate (PRPP) formed from ribose-5P is an activated compound used in the biosynthesis of histidine and purine/pyrimidine nucleotides. This pathway map also shows the Entner-Doudoroff pathway where 6-P-gluconate is dehydrated and then cleaved into pyruvate and glyceraldehyde-3P.

## Pentose phosphate pathway (Pentose phosphate cycle) (module M00004, complete in this genome)
1. beta-D-Glucose 6-phosphate => D-Glucono-1,5-lactone 6-phosphate. beta-D-Glucose 6-phosphate + NADP+ <=> D-Glucono-1,5-lactone 6-phosphate + NADPH + H+ (R02736, EC 1.1.1.363, 1.1.1.49). Catalysed by glucose-6-phosphate 1-dehydrogenase: bcf_16740. Alternatively: beta-D-Glucose 6-phosphate + NAD+ <=> D-Glucono-1,5-lactone 6-phosphate + NADH + H+ (R10907, EC 1.1.1.363). Catalysed by glucose-6-phosphate 1-dehydrogenase: bcf_16740.
2. D-Glucono-1,5-lactone 6-phosphate => 6-Phospho-D-gluconate. D-Glucono-1,5-lactone 6-phosphate + H2O <=> 6-Phospho-D-gluconate (R02035, EC 3.1.1.31). Catalysed by 6-phosphogluconolactonase: bcf_16710.
3. 6-Phospho-D-gluconate => D-Ribulose 5-phosphate. 6-Phospho-D-gluconate + NADP+ <=> D-Ribulose 5-phosphate + CO2 + NADPH + H+ (R01528, EC 1.1.1.44). Catalysed by 6-phosphogluconate dehydrogenase: bcf_01005, bcf_16730. Alternatively: 6-Phospho-D-gluconate + NAD+ <=> D-Ribulose 5-phosphate + CO2 + NADH + H+ (R10221, EC 1.1.1.343). Catalysed by 6-phosphogluconate dehydrogenase: bcf_01005, bcf_16730.
4. D-Ribulose 5-phosphate <=> D-Xylulose 5-phosphate (R01529, EC 5.1.3.1). Catalysed by ribulose-phosphate 3-epimerase: bcf_19170.
5. From the product of step 3: D-Ribulose 5-phosphate <=> D-Ribose 5-phosphate. D-Ribose 5-phosphate <=> D-Ribulose 5-phosphate (R01056, EC 5.3.1.6). Catalysed by ribose 5-phosphate isomerase A: bcf_13670; ribose 5-phosphate isomerase B: bcf_26680.
6. D-Ribose 5-phosphate + D-Xylulose 5-phosphate <=> Sedoheptulose 7-phosphate + D-Glyceraldehyde 3-phosphate. Sedoheptulose 7-phosphate + D-Glyceraldehyde 3-phosphate <=> D-Ribose 5-phosphate + D-Xylulose 5-phosphate (R01641, EC 2.2.1.1). Catalysed by transketolase: bcf_16735, bcf_18295.
7. Sedoheptulose 7-phosphate + D-Glyceraldehyde 3-phosphate <=> D-Erythrose 4-phosphate + D-Fructose 6-phosphate (R08575, EC 2.2.1.2). Catalysed by transaldolase: bcf_03440, bcf_16725.
8. D-Erythrose 4-phosphate + D-Xylulose 5-phosphate <=> D-Fructose 6-phosphate + D-Glyceraldehyde 3-phosphate. D-Fructose 6-phosphate + D-Glyceraldehyde 3-phosphate <=> D-Erythrose 4-phosphate + D-Xylulose 5-phosphate (R01067, EC 2.2.1.1). Catalysed by transketolase: bcf_16735, bcf_18295.
9. D-Fructose 6-phosphate <=> alpha-D-Glucose 6-phosphate. alpha-D-Glucose 6-phosphate <=> D-Fructose 6-phosphate (R13199, EC 5.3.1.9). Catalysed by glucose-6-phosphate isomerase: bcf_24560.
10. alpha-D-Glucose 6-phosphate <=> beta-D-Glucose 6-phosphate (R02739, EC 5.3.1.9). Catalysed by glucose-6-phosphate isomerase: bcf_24560.

## Formaldehyde assimilation, ribulose monophosphate pathway (module M00345, partly present)
1. D-Ribulose 5-phosphate + Formaldehyde <=> D-arabino-Hex-3-ulose 6-phosphate. Reaction R05338. No gene is listed for this step.
2. D-arabino-Hex-3-ulose 6-phosphate <=> D-Fructose 6-phosphate. Reaction R05339. No gene is listed for this step.
3. D-Fructose 6-phosphate => D-Fructose 1,6-bisphosphate. ATP + D-Fructose 6-phosphate <=> ADP + D-Fructose 1,6-bisphosphate (R00756, EC 2.7.1.11). Catalysed by 6-phosphofructokinase 1: bcf_23035.
4. D-Fructose 1,6-bisphosphate <=> D-Glyceraldehyde 3-phosphate. D-Fructose 1,6-bisphosphate <=> Glycerone phosphate + D-Glyceraldehyde 3-phosphate (R01068, EC 4.1.2.13). Catalysed by fructose-bisphosphate aldolase, class II: bcf_12600, bcf_26780.

## Further reactions
* D-Ribose 5-phosphate <=> 5-Phospho-alpha-D-ribose 1-diphosphate. ATP + D-Ribose 5-phosphate <=> AMP + 5-Phospho-alpha-D-ribose 1-diphosphate (R01049, EC 2.7.6.1). Catalysed by ribose-phosphate pyrophosphokinase: bcf_00290.
* 2-Dehydro-3-deoxy-D-gluconate => 2-Dehydro-3-deoxy-6-phospho-D-gluconate. ATP + 2-Dehydro-3-deoxy-D-gluconate <=> ADP + 2-Dehydro-3-deoxy-6-phospho-D-gluconate (R01541, EC 2.7.1.45). Catalysed by 2-dehydro-3-deoxygluconokinase: bcf_24290.
* D-Glyceraldehyde 3-phosphate => 3-Phospho-D-glycerate. D-Glyceraldehyde 3-phosphate + NADP+ + H2O <=> 3-Phospho-D-glycerate + NADPH + H+ (R01058, EC 1.2.1.9). Catalysed by glyceraldehyde-3-phosphate dehydrogenase (NADP+): bcf_04410.
* D-Fructose 1,6-bisphosphate => D-Fructose 6-phosphate. D-Fructose 1,6-bisphosphate + H2O <=> D-Fructose 6-phosphate + Orthophosphate (R00762, EC 3.1.3.11). Catalysed by fructose-1,6-bisphosphatase II: bcf_24855, bcf_26770.
* alpha-D-Glucose 6-phosphate <=> beta-D-Fructose 6-phosphate (R02740, EC 5.3.1.9). Catalysed by glucose-6-phosphate isomerase: bcf_24560.
* D-Gluconic acid => 6-Phospho-D-gluconate. ATP + D-Gluconic acid <=> ADP + 6-Phospho-D-gluconate (R01737, EC 2.7.1.12). Catalysed by gluconokinase: bcf_00995, bcf_16715.
* D-Gluconic acid <=> 2-Keto-D-gluconic acid. D-Gluconic acid + NADP+ <=> 2-Keto-D-gluconic acid + NADPH + H+ (R01739, EC 1.1.1.215). Catalysed by glyoxylate/hydroxypyruvate/2-ketogluconate reductase: bcf_24585.
* D-Ribose <=> D-Ribose 5-phosphate. ATP + D-Ribose <=> ADP + D-Ribose 5-phosphate (R01051, EC 2.7.1.15). Catalysed by ribokinase: bcf_03415.
* alpha-D-Ribose 1-phosphate <=> D-Ribose 5-phosphate (R01057, EC 5.4.2.2, 5.4.2.7). Catalysed by phosphoglucomutase: bcf_24665; phosphopentomutase: bcf_20335.
* beta-D-Glucose <=> D-Glucono-1,5-lactone. beta-D-Glucose + NAD+ <=> D-Glucono-1,5-lactone + NADH + H+ (R01520, EC 1.1.1.47). Catalysed by glucose 1-dehydrogenase: bcf_23665.
* beta-D-Glucose <=> D-Glucono-1,5-lactone. beta-D-Glucose + NADP+ <=> D-Glucono-1,5-lactone + NADPH + H+ (R01521, EC 1.1.1.47). Catalysed by glucose 1-dehydrogenase: bcf_23665.
* 2-Deoxy-D-ribose 1-phosphate <=> 2-Deoxy-D-ribose 5-phosphate (R02749, EC 5.4.2.7). Catalysed by phosphopentomutase: bcf_20335.
* 2-Deoxy-D-ribose 5-phosphate <=> D-Glyceraldehyde 3-phosphate. 2-Deoxy-D-ribose 5-phosphate <=> D-Glyceraldehyde 3-phosphate + Acetaldehyde (R01066, EC 4.1.2.4). Catalysed by deoxyribose-phosphate aldolase: bcf_09320.
* Deoxyribose <=> 2-Deoxy-D-ribose 5-phosphate. 2-Deoxy-D-ribose 5-phosphate + ADP <=> Deoxyribose + ATP (R02750, EC 2.7.1.15). Catalysed by ribokinase: bcf_03415.

## Modules complete in this genome
* Pentose phosphate pathway (Pentose phosphate cycle) (M00004)
* PRPP biosynthesis, ribose-5P => PRPP (M00005)
* Pentose phosphate pathway, oxidative phase, glucose-6P => ribulose-5P (M00006)
* Pentose phosphate pathway, non-oxidative phase, fructose-6P => ribose-5P (M00007)
